One subsystem of AAA028G02_SEED_model (celawson87/reverseEcology), a genome-scale metabolic model of an organism or community that the file does not name: 12 reactions and 10 genes.
The model file names no subsystems; reactions are grouped by the subsystem or pathway that their identifiers have in BiGG, VMH, KEGG or MetaCyc, so a group may be only a fragment of its pathway.

1. L-aspartate oxidase, EC 1.4.3.16
   L-Aspartate + O2 → H+ + Iminoaspartate + H2O2  (cytosol_0)
   Genes: AAA028G02_CDS_290

2. quinolinate synthase, EC 2.5.1.72
   Iminoaspartate + Glycerone-phosphate → Quinolinate + H+ + 2 H2O + Phosphate  (cytosol_0)
   Genes: AAA028G02_CDS_867

3. Nicotinate-nucleotide:pyrophosphate phosphoribosyltransferase, EC 2.4.2.19
   Quinolinate + 2 H+ + PRPP → CO2 + Nicotinate ribonucleotide + PPi  (cytosol_0)
   Genes: AAA028G02_CDS_289

4. ATP:nicotinamide-nucleotide adenylyltransferase, EC 2.7.7.1
   ATP + Nicotinate ribonucleotide ⇌ PPi + Deamido-NAD  (cytosol_0)
   Genes: AAA028G02_CDS_143

5. Deamino-NAD+:ammonia ligase (AMP-forming), EC 6.3.1.5
   ATP + NH3 + Deamido-NAD → AMP + NAD + PPi  (cytosol_0)
   Genes: AAA028G02_CDS_384

6. Deamido-NAD+:L-glutamine amido-ligase (AMP-forming), EC 6.3.5.1
   ATP + H2O + Deamido-NAD + L-Glutamine → AMP + NAD + PPi + L-Glutamate  (cytosol_0)
   Genes: AAA028G02_CDS_384

7. Nicotinate D-ribonucleotide phosphohydrolase, EC 3.1.3.5
   H2O + Nicotinate ribonucleotide → Nicotinate D-ribonucleoside + H+ + Phosphate  (cytosol_0)
   Genes: AAA028G02_CDS_635

8. Nicotinate D-ribonucleoside:orthophosphate ribosyltransferase, EC 2.4.2.1
   Nicotinate D-ribonucleoside + Phosphate ⇌ Ribose 1-phosphate + Niacin  (cytosol_0)
   Genes: AAA028G02_CDS_1151

9. N-Ribosylnicotinamide:orthophosphate ribosyltransferase, EC 2.4.2.1
   Phosphate + N-Ribosylnicotinamide ⇌ Ribose 1-phosphate + Nicotinamide  (cytosol_0)
   Genes: AAA028G02_CDS_1151

10. Nicotinamide ribonucleotide phosphohydrolase, EC 3.1.3.5
   Nicotinamide ribonucleotide + H2O → H+ + Phosphate + N-Ribosylnicotinamide  (cytosol_0)
   Genes: AAA028G02_CDS_635

11. NADPH:NAD+ oxidoreductase (B-specific), EC 1.6.1.2
   NAD + NADPH ⇌ NADP + NADH  (cytosol_0)
   Genes: AAA028G02_CDS_1230 or AAA028G02_CDS_1231

12. ATP:NAD+ 2'-phosphotransferase, EC 2.7.1.23
   ATP + NAD ⇌ NADP + ADP  (cytosol_0)
   Genes: AAA028G02_CDS_994

Genes: AAA028G02_CDS_867, AAA028G02_CDS_143, AAA028G02_CDS_384, AAA028G02_CDS_290, AAA028G02_CDS_635, AAA028G02_CDS_1151, AAA028G02_CDS_1230, AAA028G02_CDS_1231, AAA028G02_CDS_289, AAA028G02_CDS_994

Subsystem: Nicotinate and nicotinamide metabolism